Cardiolipin Biosynthesis CL(10:0/14:1(9Z)/16:1(11Z)/22:1(9Z)) (PW004586)

Organism: Saccharomyces cerevisiae S288C
Source: YMDB

Reactions of these enzymes among the pathway's metabolites
1. PA(10:0/14:1(9Z)) + Hydrogen Ion + Cytidine triphosphate => Pyrophosphate + CDP-DG(10:0/14:1(9Z)); enzyme: Phosphatidate cytidylyltransferase (CDS1), Phosphatidate cytidylyltransferase, mitochondrial (TAM41)
2. CDP-DG(10:0/14:1(9Z)) + Glycerol 3-phosphate => PGP(16:0/16:0) + Hydrogen Ion + Cytidine monophosphate; enzyme: CDP-diacylglycerol--glycerol-3-phosphate 3-phosphatidyltransferase (PGS1)
3. PGP(16:0/16:0) + water => phosphate + PG(16:0/16:0); enzyme: Phosphatidylglycerophosphatase GEP4, mitochondrial (GEP4)
4. PG(16:0/16:0) + CDP-DG(16:1(11Z)/22:1(9Z)) => Cytidine monophosphate + Hydrogen Ion + CL(10:0/14:1(9Z)/16:1(11Z)/22:1(9Z)); enzyme: Cardiolipin synthase (CRD1)
5. CL(10:0/14:1(9Z)/16:1(11Z)/22:1(9Z)) => 1-MLCL(0:0/16:0/16:0/16:0); enzyme: Cld1p (N1P9W4)
6. 2-MLCL(16:0/16:0/16:0/0:0) => CL(10:0/14:1(9Z)/16:1(11Z)/22:1(9Z)); enzyme: Taz1p (N1NWI7)

Proteins
Probable 1-acyl-sn-glycerol-3-phosphate acyltransferase (SLC1, YDL052C, P33333); Glycerol-3-phosphate O-acyltransferase 1 (GPT1, YBL011W, P32784); Glycerol-3-phosphate O-acyltransferase 2 (GPT2, YKR067W, P36148); Lysophospholipid acyltransferase (ALE1, YOR175C, Q08548); CDP-diacylglycerol--glycerol-3-phosphate 3-phosphatidyltransferase (PGS1, YCL004W, P25578); Phosphatidate cytidylyltransferase (CDS1, YBR029C, P38221); Cardiolipin synthase (CRD1, YDL142C, Q07560); Lipase 5 (TGL5, YOR081C, Q12043); Lipase 4 (TGL4, YKR089C, P36165); Phosphatidylglycerophosphatase GEP4, mitochondrial (GEP4, YHR100C, P38812); Taz1p (N1NWI7); Cld1p (N1P9W4); Mitochondrial distribution and morphology protein 35 (MDM35, YKL053C-A, O60200); Mitochondrial distribution and morphology protein 10 (MDM10, YAL010C, P18409); Maintenance of mitochondrial morphology protein 1 (MMM1, YLL006W, P41800); Mitochondrial distribution and morphology protein 34 (MDM34, YGL219C, P53083); Phosphatidate cytidylyltransferase, mitochondrial (TAM41, YGR046W, P53230); Protein UPS1, mitochondrial (UPS1, YLR193C, Q05776); Lysophosphatidic acid:oleoyl-CoA acyltransferase 1 (LOA1, YPR139C, Q06508); Mitochondrial distribution and morphology protein 12 (MDM12, YOL009C, Q92328)

Metabolites
Coenzyme A; Glycerol 3-phosphate; Pyrophosphate; LPA(16:0/0:0); Cytidine triphosphate; Palmityl-CoA; Dihydroxyacetone phosphate; Cytidine monophosphate; NADPH; NADP; hexadec-2-enoyl-CoA; palmitoyl-CoA; hydron; water; phosphate; PA(16:0/16:1(9Z)); CL(10:0/14:1(9Z)/16:1(11Z)/22:1(9Z)); 1-MLCL(0:0/16:0/16:0/16:0); 2-MLCL(16:0/16:0/16:0/0:0); CDP-DG(10:0/14:1(9Z)); CDP-DG(16:1(11Z)/22:1(9Z)); PA(10:0/14:1(9Z)); PGP(16:0/16:0); PG(16:0/16:0); Glycerone phosphate